One subsystem of AGORA2 Escherichia coli PA35, a genome-scale metabolic model of Escherichia coli PA35, version 2.01: 13 reactions and 10 genes.

1. ATP phosphoribosyltransferase, EC 2.4.2.17
   ATP + 5-Phospho-alpha-D-ribose 1-diphosphate => Diphosphate + 1-(5-Phosphoribosyl)-ATP  (cytosol)
   Genes: 1051352.3.2930_1.peg

2. phosphoribosyl-ATP pyrophosphatase, EC 3.6.1.31
   H2O + 1-(5-Phosphoribosyl)-ATP => H+ + Diphosphate + 1-(5-Phosphoribosyl)-AMP  (cytosol)
   Genes: 1051352.3.2937_5_4.peg

3. phosphoribosyl-AMP cyclohydrolase, EC 3.5.4.19
   H2O + 1-(5-Phosphoribosyl)-AMP => 1-(5-Phosphoribosyl)-5-[(5-phosphoribosylamino)methylideneamino]imidazole-4-carboxamide  (cytosol)
   Genes: 1051352.3.2937_5_4.peg

4. 1-(5-phosphoribosyl)-5-[(5-phosphoribosylamino)methylideneamino)imidazole-4-carboxamide isomerase, EC 5.3.1.16
   1-(5-Phosphoribosyl)-5-[(5-phosphoribosylamino)methylideneamino]imidazole-4-carboxamide <=> 5-[(5-phospho-1-deoxyribulos-1-ylamino)methylideneamino]-1-(5-phosphoribosyl)imidazole-4-carboxamide  (cytosol)
   Genes: 1051352.3.2935_6.peg

5. Imidazole-glycerol-3-phosphate synthase, EC 2.4.2.-
   L-glutamine + 5-[(5-phospho-1-deoxyribulos-1-ylamino)methylideneamino]-1-(5-phosphoribosyl)imidazole-4-carboxamide => 5-Amino-1-(5-Phospho-D-ribosyl)imidazole-4-carboxamide + D-erythro-1-(Imidazol-4-yl)glycerol 3-phosphate + L-glutamate + H+  (cytosol)
   Genes: 1051352.3.2934_7.peg

6. imidazoleglycerol-phosphate dehydratase, EC 4.2.1.19
   D-erythro-1-(Imidazol-4-yl)glycerol 3-phosphate => H2O + 3-(Imidazol-4-yl)-2-oxopropyl phosphate  (cytosol)
   Genes: 1051352.3.2933_11_8.peg

7. Histidinol-phosphate aminotransferase (EC 2.6.1.9)
   2-Oxoglutarate + L-Histidinol phosphate <=> L-glutamate + 3-(Imidazol-4-yl)-2-oxopropyl phosphate  (cytosol)
   Genes: 1051352.3.2932_9.peg

8. histidinol-phosphatase, EC 3.1.3.15
   H2O + L-Histidinol phosphate => L-Histidinol + phosphate  (cytosol)
   Genes: 1051352.3.2933_11_8.peg

9. histidinol dehydrogenase, EC 1.1.1.23
   H2O + L-Histidinol + 2 NAD+ => 3 H+ + L-histidine + 2 NADH  (cytosol)
   Genes: 1051352.3.2931_15.peg

10. Histidase, EC 4.3.1.3
   L-histidine => Ammonium + Urocanate  (cytosol)
   Genes: BC24_RS28425

11. L-histidinol:NAD+ oxidoreductase
   L-Histidinol + NAD+ <=> H+ + L-Histidinal + NADH  (cytosol)
   Genes: BC24_RS11400

12. L-histidinal:NAD+ oxidoreductase
   H2O + L-Histidinal + NAD+ => 2 H+ + L-histidine + NADH  (cytosol)
   Genes: BC24_RS11400

13. iad[c] amidohydrolase, EC 3.5.1.4
   H2O + Indole-3-acetamide => indole-3-acetate + Ammonium  (cytosol)
   Genes: BC24_RS21360

Subsystem: Histidine metabolism